Pentose and glucuronate interconversions in Limosilactobacillus reuteri
Subsystem of Lactobacillus reuteri strain MD IIE-43 (Tjmoutinho/Lactobacillus), a genome-scale metabolic model of Limosilactobacillus reuteri. It holds 10 reactions and 14 genes.
The model file names no subsystems; reactions are grouped by the subsystem or pathway that their identifiers have in BiGG, VMH, KEGG or MetaCyc, so a group may be only a fragment of its pathway.

1. ATP:D-ribulose 5-phosphotransferase, EC 2.7.1.16, 2.7.1.47
   ATP + D-Ribulose <-> ADP + H+ + D-Ribulose5-phosphate  (cytosol)
   Genes: 1598_._283_._peg_._725 or 1598_._283_._peg_._1530

2. D-xylose aldose-ketose-isomerase, EC 5.3.1.5
   Xylose <-> D-Lyxulose  (cytosol)
   Genes: 1598_._283_._peg_._667

3. ATP:D-xylulose 5-phosphotransferase, EC 2.7.1.17
   ATP + D-Lyxulose <-> ADP + H+ + D-Xylulose5-phosphate  (cytosol)
   Genes: 1598_._283_._peg_._670

4. L-ribulose-5-phosphate 4-epimerase, EC 5.1.3.4
   L-ribulose-5-phosphate <-> D-Xylulose5-phosphate  (cytosol)
   Genes: 1598_._283_._peg_._726

5. UTP:alpha-D-glucose-1-phosphate uridylyltransferase, EC 2.7.7.9
   UTP + Glucose-1-phosphate <-> PPi + UDP-glucose  (cytosol)
   Genes: 1598_._283_._peg_._955

6. L-Arabitol:NADP+ 1-oxidoreductase, EC 1.1.1.21
   NADP + L-Lyxitol <-> NADPH + H+ + L-Arabinose  (cytosol)
   Genes: 1598_._283_._peg_._1005 or 1598_._283_._peg_._515 or 1598_._283_._peg_._729 or 1598_._283_._peg_._823

7. L-Arabinose aldose-ketose-isomerase, EC 5.3.1.4
   L-Arabinose <-> L-Ribulose  (cytosol)
   Genes: 1598_._283_._peg_._727 or 1598_._283_._peg_._305

8. ATP:L-ribulose 5-phosphotransferase, EC 2.7.1.16
   ATP + L-Ribulose <-> ADP + H+ + L-ribulose-5-phosphate  (cytosol)
   Genes: 1598_._283_._peg_._725

9. L-ribulose-5-phosphate 3-epimerase, EC 5.-.-.-, 5.1.3.1, 5.1.3.22
   L-ribulose-5-phosphate <-> L-Xylulose 5-phosphate  (cytosol)
   Genes: 1598_._283_._peg_._470

10. L-xylulose 1-phosphate glycolaldehyde-lyase (glycerone-phosphate-forming), EC 4.1.2.19
   L-Xylulose 1-phosphate <-> Glycerone-phosphate + Glycolaldehyde  (cytosol)
   Genes: 1598_._283_._peg_._457